A KEGG organism pathway
Organism: Mycolicibacillus parakoreensis (Prokaryotes > Bacteria > Actinomycetota > Mycolicibacillus)
The steps and any description are KEGG's general ones. This genome's genes are matched to them by orthology.
Only part of this genome's gene assignments is listed here.

Reaction sequence 1 (genes listed for only part of it):
Step 1: Sulfate => Adenylyl sulfate. ATP + Sulfate <=> Diphosphate + Adenylyl sulfate (R00529, EC 2.7.7.4). Catalysed by bifunctional enzyme CysN/CysC: cysC (MIU77_04970); sulfate adenylyltransferase subunit 2: cysD (MIU77_04965).
Step 2: Adenylyl sulfate => 3'-Phosphoadenylyl sulfate. ATP + Adenylyl sulfate <=> ADP + 3'-Phosphoadenylyl sulfate (R00509, EC 2.7.1.25). Catalysed by bifunctional enzyme CysN/CysC: cysC.
Step 3: 3'-Phosphoadenylyl sulfate => Sulfite. Reaction R02021.
Step 4: Sulfite => Hydrogen sulfide. Reaction R00858 or R00859.

Further reactions:
- Hydrogen sulfide => L-Cysteine. O-Acetyl-L-serine + Hydrogen sulfide <=> L-Cysteine + Acetate (R00897, EC 2.5.1.47). Catalysed by cysteine synthase: MIU77_01535.

This pathway is Sulfur cycle - Mycolicibacillus parakoreensis.
KEGG pathway mpak01320
Class: Pathway map

Modules complete in this genome:
- Assimilatory sulfate reduction, sulfate => H2S (M00176)
